# Metabolic pathways - Dermochelys coriacea (leatherback sea turtle) (part 10 of 13)
KEGG pathway dcc01100
Organism: Dermochelys coriacea (leatherback sea turtle) (Eukaryotes > Animals > Reptiles > Testudines)
Genes are placed on KEGG's reference pathway by orthology. The organism may not use every step.

[Further reactions]
  S-Adenosyl-L-homocysteine <=> S-Adenosyl-L-methionine. S-Adenosyl-L-methionine + Glycine <=> S-Adenosyl-L-homocysteine + Sarcosine (R00367, EC 2.1.1.20). Catalysed by glycine N-methyltransferase: GNMT (119853338).
  6-Pyruvoyltetrahydropterin <=> 6-Lactoyl-5,6,7,8-tetrahydropterin. 6-Lactoyl-5,6,7,8-tetrahydropterin + NADP+ <=> 6-Pyruvoyltetrahydropterin + NADPH + H+ (R04285, EC 1.1.1.184, 1.1.1.21). Catalysed by aldehyde reductase: 119843797, 119847937, 119855187; carbonyl reductase 1: 119841031.
  6-Lactoyl-5,6,7,8-tetrahydropterin <=> Tetrahydrobiopterin. Tetrahydrobiopterin + NADP+ <=> 6-Lactoyl-5,6,7,8-tetrahydropterin + NADPH + H+ (R01813, EC 1.1.1.153). Catalysed by sepiapterin reductase: SPR, 119857258.
  Tetrahydrobiopterin <=> Dihydrobiopterin. Dihydrobiopterin + NADH + H+ <=> Tetrahydrobiopterin + NAD+ (R01793, EC 1.5.1.34). Catalysed by dihydropteridine reductase: QDPR (119854870).
  7,8-Dihydrobiopterin <=> Sepiapterin. 7,8-Dihydrobiopterin + NADP+ <=> Sepiapterin + NADPH + H+ (R02975, EC 1.1.1.153, 1.1.1.184). Catalysed by sepiapterin reductase: SPR, 119857258; carbonyl reductase 1: 119841031.
  Tetrahydrobiopterin <=> Dihydrobiopterin. Dihydrobiopterin + NADPH + H+ <=> Tetrahydrobiopterin + NADP+ (R01794, EC 1.5.1.34). Catalysed by dihydropteridine reductase: QDPR.
  Tetrahydrobiopterin <=> 4a-Hydroxytetrahydrobiopterin. L-Phenylalanine + Tetrahydrobiopterin + Oxygen <=> L-Tyrosine + 4a-Hydroxytetrahydrobiopterin (R07211, EC 1.14.16.1). Catalysed by phenylalanine-4-hydroxylase: PAH.
  4a-Hydroxytetrahydrobiopterin <=> Dihydrobiopterin. 4a-Hydroxytetrahydrobiopterin <=> Dihydrobiopterin + H2O (R04734, EC 4.2.1.96). Catalysed by 4a-hydroxytetrahydrobiopterin dehydratase: PCBD1 (119859249), PCBD2 (119860250).
  Tetrahydrobiopterin <=> 4a-Hydroxytetrahydrobiopterin. L-Tyrosine + Tetrahydrobiopterin + Oxygen <=> 3,4-Dihydroxy-L-phenylalanine + 4a-Hydroxytetrahydrobiopterin (R07212, EC 1.14.16.2). Catalysed by tyrosine 3-monooxygenase: 119856605, TH.
  Tetrahydrobiopterin <=> 4a-Hydroxytetrahydrobiopterin. L-Tryptophan + Tetrahydrobiopterin + Oxygen <=> 5-Hydroxy-L-tryptophan + 4a-Hydroxytetrahydrobiopterin (R07213, EC 1.14.16.4). Catalysed by tryptophan 5-monooxygenase: TPH1, TPH2.
  Tetrahydrobiopterin <=> 6-(1'-Hydroxy-2'-oxopropyl)-tetrahydropterin. Tetrahydrobiopterin + NADP+ <=> 6-(1'-Hydroxy-2'-oxopropyl)-tetrahydropterin + NADPH + H+ (R11764, EC 1.1.1.21). Catalysed by aldehyde reductase: 119843797, 119847937, 119855187.
  6-(1'-Hydroxy-2'-oxopropyl)-tetrahydropterin <=> 6-Pyruvoyltetrahydropterin. 6-(1'-Hydroxy-2'-oxopropyl)-tetrahydropterin + NADP+ <=> 6-Pyruvoyltetrahydropterin + NADPH + H+ (R11763, EC 1.1.1.153, 1.1.1.213). Catalysed by sepiapterin reductase: SPR, 119857258; aldo-keto reductase family 1 member C3: 119843778, 119849865.
  Tetrahydrobiopterin <=> 7,8-Dihydrobiopterin. Tetrahydrobiopterin + NADP+ <=> 7,8-Dihydrobiopterin + NADPH + H+ (R11765, EC 1.5.1.3). Catalysed by dihydrofolate reductase: DHFR.
  Naringenin <=> Naringenin 7-O-beta-D-glucoside. Naringenin 7-O-beta-D-glucoside + H2O <=> Naringenin + beta-D-Glucose (R13081, EC 3.2.1.21). Catalysed by beta-glucosidase: 119845297; beta-glucosidase: 119854276.
  N-Acetylneuraminate <=> N-Acetyl-D-mannosamine. N-Acetylneuraminate <=> N-Acetyl-D-mannosamine + Pyruvate (R01811, EC 4.1.3.3). Catalysed by N-acetylneuraminate lyase: NPL (119860172).
  Tyramine <=> 4-Hydroxyphenylacetaldehyde. Tyramine + H2O + Oxygen <=> 4-Hydroxyphenylacetaldehyde + Ammonia + Hydrogen peroxide (R02382, EC 1.4.3.21, 1.4.3.4). Catalysed by monoamine oxidase: 119843511, 119844627; primary-amine oxidase: AOC3, 119848914.
  Very-long-chain acyl-CoA <=> Very-long-chain trans-2,3-dehydroacyl-CoA. Very-long-chain acyl-CoA + NADP+ <=> Very-long-chain trans-2,3-dehydroacyl-CoA + NADPH + H+ (R10828, EC 1.3.1.93). Catalysed by very-long-chain enoyl-CoA reductase: TECR (119845841), 119860390.
  1,3-Diaminopropane <=> 3-Aminopropanal. 1,3-Diaminopropane + Oxygen + H2O <=> 3-Aminopropanal + Ammonia + Hydrogen peroxide (R03139, EC 1.4.3.21). Catalysed by primary-amine oxidase: AOC3, 119848914.
  (S)-4-Hydroxymandelonitrile <=> Dhurrin. Dhurrin + H2O <=> (S)-4-Hydroxymandelonitrile + beta-D-Glucose (R10035, EC 3.2.1.21). Catalysed by beta-glucosidase: 119845297; beta-glucosidase: 119854276.
  Sphinganine <=> Sphinganine 1-phosphate. ATP + Sphinganine <=> ADP + Sphinganine 1-phosphate (R02976, EC 2.7.1.91). Catalysed by sphingosine kinase: SPHK1, SPHK2.
  Sphinganine 1-phosphate <=> Ethanolamine phosphate. Sphinganine 1-phosphate <=> Ethanolamine phosphate + Hexadecanal (R02464, EC 4.1.2.27). Catalysed by sphinganine-1-phosphate aldolase: SGPL1.
  Ethanolamine phosphate <=> Acetaldehyde. Ethanolamine phosphate + H2O <=> Acetaldehyde + Ammonia + Orthophosphate (R00748, EC 4.2.3.2). Catalysed by ethanolamine-phosphate phospho-lyase: ETNPPL (119854995).
  Sphinganine <=> Dihydroceramide. Dihydroceramide + H2O <=> Fatty acid + Sphinganine (R06518, EC 3.5.1.23). Catalysed by dihydroceramidase: ACER3 (119855362); acid ceramidase: ASAH1.
  Sphinganine <=> Sphinganine 1-phosphate. Sphinganine 1-phosphate + H2O <=> Sphinganine + Orthophosphate (R06520, EC 3.1.3.4). Catalysed by phospholipid phosphatase: 119845865, PLPP2, PLPP1, PLPP3; sphingosine-1-phosphate phosphatase 1: SGPP1 (119857212); sphingosine-1-phosphate phosphotase 2: SGPP2 (119861054).
  Phytosphingosine <=> Phytoceramide. Phytoceramide + H2O <=> Fatty acid + Phytosphingosine (R06528, EC 3.5.1.23). Catalysed by acid ceramidase: ASAH1.
  N-Acylsphingosine <=> Ceramide 1-phosphate. ATP + N-Acylsphingosine <=> ADP + Ceramide 1-phosphate (R01495, EC 2.7.1.138). Catalysed by ceramide kinase: CERK (119843617), 119847103.
  N-Acylsphingosine <=> Sphingosine. Acyl-CoA + Sphingosine <=> CoA + N-Acylsphingosine (R01496, EC 2.3.1.291, 2.3.1.297, 2.3.1.298, 2.3.1.299). Catalysed by sphingoid base N-stearoyltransferase: CERS1; sphingoid base N-palmitoyltransferase: CERS5, CERS6; very-long-chain ceramide synthase: CERS2, 119848287; very-long-chain ceramide synthase / ultra-long-chain ceramide synthase: CERS3.
  Sphingosine <=> Psychosine. UDP-alpha-D-galactose + Sphingosine <=> UDP + Psychosine (R01928, EC 2.4.1.47). Catalysed by ceramide galactosyltransferase: UGT8, 119859521.
  Sphingosine <=> Sphingosine 1-phosphate. Sphingosine 1-phosphate + H2O <=> Sphingosine + Orthophosphate (R06521, EC 3.1.3.4). Catalysed by phospholipid phosphatase: 119845865, PLPP2, PLPP1, PLPP3; sphingosine-1-phosphate phosphatase 1: SGPP1; sphingosine-1-phosphate phosphotase 2: SGPP2.
  Sphingosine <=> Psychosine. Psychosine + H2O <=> D-Galactose + Sphingosine (R13179, EC 3.2.1.46). Catalysed by galactosylceramidase: GALC (119857767).
  N-Acylsphingosine <=> Glucosylceramide. Glucosylceramide + H2O <=> D-Glucose + N-Acylsphingosine (R01498, EC 3.2.1.45). Catalysed by glucosylceramidase: GBA1 (119847866); non-lysosomal glucosylceramidase: GBA2 (119855512).
  N-Acylsphingosine <=> Sphingomyelin. Sphingomyelin + H2O <=> N-Acylsphingosine + Choline phosphate (R02541, EC 3.1.4.12). Catalysed by sphingomyelin phosphodiesterase: SMPD1 (119859009); sphingomyelin phosphodiesterase 2: SMPD2 (119846486); sphingomyelin phosphodiesterase 3: SMPD3 (119841010), 119851232; sphingomyelin phosphodiesterase 4: SMPD4 (119843681); ectonucleotide pyrophosphatase/phosphodiesterase family member 7: ENPP7 (119843090), 119862469.
  N-Acylsphingosine <=> Galactosylceramide. Galactosylceramide + H2O <=> D-Galactose + N-Acylsphingosine (R03617, EC 3.2.1.46). Catalysed by galactosylceramidase: GALC.
  Galactosylceramide <=> GM4. Galactosylceramide + N-Acetylneuraminate <=> GM4 + H2O (R04018, EC 3.2.1.18). Catalysed by sialidase-1: NEU1 (119842673); sialidase-2/3/4: NEU3 (119857726), 119857735, NEU4 (119860906), NEU2 (119861429).
  Galactosylceramide <=> Sulfatide. Sulfatide + H2O <=> Galactosylceramide + Sulfate (R04856, EC 3.1.6.8). Catalysed by arylsulfatase A: ARSA (119846983).
  N-Acylsphingosine <=> Ceramide 1-phosphate. Ceramide 1-phosphate + H2O <=> N-Acylsphingosine + Orthophosphate (R06522, EC 3.1.3.4). Catalysed by phospholipid phosphatase: 119845865, PLPP2, PLPP1, PLPP3; sphingosine-1-phosphate phosphatase 1: SGPP1; sphingosine-1-phosphate phosphotase 2: SGPP2.
  N-Acylsphingosine <=> Sphingomyelin. N-Acylsphingosine + Phosphatidylcholine <=> Sphingomyelin + 1,2-Diacyl-sn-glycerol (R08969, EC 2.7.8.27). Catalysed by sphingomyelin synthase / ceramide phosphoethanolamine synthase / phosphatidylethanolamine phospholipase C: SGMS2 (119855056), SGMS1 (119858305).
  S-(Hydroxymethyl)glutathione <=> S-Formylglutathione. S-(Hydroxymethyl)glutathione + NAD+ <=> S-Formylglutathione + NADH + H+ (R06983, EC 1.1.1.284). Catalysed by S-(hydroxymethyl)glutathione dehydrogenase / alcohol dehydrogenase: 119854241.
  S-Formylglutathione <=> Formate. S-Formylglutathione + H2O <=> Formate + Glutathione (R00527, EC 3.1.2.12). Catalysed by S-formylglutathione hydrolase: ESD (119858891).
  (GlcNAc)2 (Man)5 (Asn)1 <=> (GlcNAc)3 (Man)5 (Asn)1. UDP-N-acetyl-D-glucosamine + G00012 <=> UDP + G00013 (R05983, EC 2.4.1.101). Catalysed by alpha-1,3-mannosyl-glycoprotein beta-1,2-N-acetylglucosaminyltransferase: MGAT1 (119843337).
  (GalNAc)2 (GlcA)1 (S)2 <=> DWA-2. G12336 + H2O <=> DWA-2 + N-Acetylgalactosamine 4-sulfate (R07825, EC 3.2.1.35). Catalysed by hyaluronoglucosaminidase: SPAM1, 119858508, HYAL3, HYAL1, HYAL2, 119859448, 119862926.
  Molybdoenzyme molybdenum cofactor <=> Thio-molybdenum cofactor. Molybdoenzyme molybdenum cofactor + L-Cysteine + Reduced acceptor + H+ <=> Thio-molybdenum cofactor + L-Alanine + H2O + Acceptor (R11583, EC 2.8.1.9). Catalysed by molybdenum cofactor sulfurtransferase: MOCOS (119850389).
  Dopamine <=> 3,4-Dihydroxyphenylacetaldehyde. Dopamine + H2O + Oxygen <=> 3,4-Dihydroxyphenylacetaldehyde + Ammonia + Hydrogen peroxide (R04300, EC 1.4.3.21, 1.4.3.4). Catalysed by monoamine oxidase: 119843511, 119844627; primary-amine oxidase: AOC3, 119848914.
  Dopamine <=> 3-Methoxytyramine. S-Adenosyl-L-methionine + Dopamine <=> S-Adenosyl-L-homocysteine + 3-Methoxytyramine (R04301, EC 2.1.1.6). Catalysed by catechol O-methyltransferase: COMT (119843546), TOMT (119848992).
  3-Methoxytyramine <=> 3-Methoxy-4-hydroxyphenylacetaldehyde. 3-Methoxytyramine + H2O + Oxygen <=> 3-Methoxy-4-hydroxyphenylacetaldehyde + Hydrogen peroxide + Ammonia (R04890, EC 1.4.3.4). Catalysed by monoamine oxidase: 119843511, 119844627.
  3-Methoxy-4-hydroxyphenylacetaldehyde <=> Homovanillate. 3-Methoxy-4-hydroxyphenylacetaldehyde + NAD+ + H2O <=> Homovanillate + NADH + H+ (R04888, EC 1.2.1.5). Catalysed by aldehyde dehydrogenase (NAD(P)+): 119857218, ALDH3B1.
  Homovanillate <=> 3,4-Dihydroxyphenylacetate. S-Adenosyl-L-methionine + 3,4-Dihydroxyphenylacetate <=> S-Adenosyl-L-homocysteine + Homovanillate (R03304, EC 2.1.1.6). Catalysed by catechol O-methyltransferase: COMT, TOMT.
  3-Methoxy-4-hydroxyphenylacetaldehyde <=> Homovanillate. 3-Methoxy-4-hydroxyphenylacetaldehyde + NADP+ + H2O <=> Homovanillate + NADPH + H+ (R04889, EC 1.2.1.5). Catalysed by aldehyde dehydrogenase (NAD(P)+): 119857218, ALDH3B1.
  gamma-L-Glutamyl-L-cysteine <=> 5-Oxoproline + L-Cysteine (R02743, EC 4.3.2.9). Catalysed by gamma-glutamylcyclotransferase: GGCT (119851839).
  5-Oxoproline <=> L-Glutamate. ATP + 5-Oxoproline + 2 H2O <=> ADP + Orthophosphate + L-Glutamate (R00251, EC 3.5.2.9). Catalysed by 5-oxoprolinase (ATP-hydrolysing): OPLAH (119852266).
  Propanoate <=> Propanoyl-CoA. ATP + Propanoate + CoA <=> AMP + Diphosphate + Propanoyl-CoA (R00925, EC 6.2.1.1, 6.2.1.17). Catalysed by acetyl-CoA synthetase: ACSS2, ACSS1, 119856702; propionyl-CoA synthetase: ACSS3 (119850216).
  D-Tagatose 6-phosphate <=> D-Tagatose 1,6-bisphosphate. D-Tagatose 6-phosphate + ATP <=> D-Tagatose 1,6-bisphosphate + ADP (R03236, EC 2.7.1.11). Catalysed by 6-phosphofructokinase 1: PFKM, PFKP, PFKL.
  D-Tagatose 6-phosphate <=> D-Tagatose 1,6-bisphosphate. CTP + D-Tagatose 6-phosphate <=> CDP + D-Tagatose 1,6-bisphosphate (R03237, EC 2.7.1.11). Catalysed by 6-phosphofructokinase 1: PFKM, PFKP, PFKL.
  D-Tagatose 6-phosphate <=> D-Tagatose 1,6-bisphosphate. UTP + D-Tagatose 6-phosphate <=> UDP + D-Tagatose 1,6-bisphosphate (R03238, EC 2.7.1.11). Catalysed by 6-phosphofructokinase 1: PFKM, PFKP, PFKL.
  D-Tagatose 6-phosphate <=> D-Tagatose 1,6-bisphosphate. ITP + D-Tagatose 6-phosphate <=> IDP + D-Tagatose 1,6-bisphosphate (R03239, EC 2.7.1.11). Catalysed by 6-phosphofructokinase 1: PFKM, PFKP, PFKL.
  D-myo-Inositol 1,4,5-trisphosphate <=> 1D-myo-Inositol 1,4-bisphosphate. D-myo-Inositol 1,4,5-trisphosphate + H2O <=> 1D-myo-Inositol 1,4-bisphosphate + Orthophosphate (R03394, EC 3.1.3.56). Catalysed by inositol polyphosphate 5-phosphatase INPP5A: INPP5A; inositol polyphosphate 5-phosphatase INPP5J/K: INPP5J, INPP5K.
  1D-myo-Inositol 1,4-bisphosphate <=> myo-Inositol 4-phosphate. 1D-myo-Inositol 1,4-bisphosphate + H2O <=> myo-Inositol 4-phosphate + Orthophosphate (R03393, EC 3.1.3.57). Catalysed by inositol polyphosphate 1-phosphatase: INPP1.
  myo-Inositol 4-phosphate <=> myo-Inositol. myo-Inositol 4-phosphate + H2O <=> myo-Inositol + Orthophosphate (R01186, EC 3.1.3.25). Catalysed by myo-inositol-1(or 4)-monophosphatase: IMPA2, IMPA1.
  D-myo-Inositol 1,4,5-trisphosphate <=> 1D-myo-Inositol 1,3,4,5-tetrakisphosphate. 1D-myo-Inositol 1,3,4,5-tetrakisphosphate + H2O <=> D-myo-Inositol 1,4,5-trisphosphate + Orthophosphate (R03434, EC 3.1.3.62). Catalysed by multiple inositol-polyphosphate phosphatase / 2,3-bisphosphoglycerate 3-phosphatase: MINPP1.
  1D-myo-Inositol 1,3,4,5-tetrakisphosphate <=> 1D-myo-Inositol 1,3,4-trisphosphate. ATP + 1D-myo-Inositol 1,3,4-trisphosphate <=> ADP + 1D-myo-Inositol 1,3,4,5-tetrakisphosphate (R03428, EC 2.7.1.159). Catalysed by inositol-1,3,4-trisphosphate 5/6-kinase / inositol-tetrakisphosphate 1-kinase: 119847095, ITPK1.
  D-myo-Inositol 1,4,5-trisphosphate <=> 1D-myo-Inositol 1,4,5,6-tetrakisphosphate. ATP + D-myo-Inositol 1,4,5-trisphosphate <=> ADP + 1D-myo-Inositol 1,4,5,6-tetrakisphosphate (R05800, EC 2.7.1.151). Catalysed by inositol-polyphosphate multikinase: IPMK.
  1D-myo-Inositol 1,4,5,6-tetrakisphosphate <=> 1D-myo-Inositol 1,3,4,5,6-pentakisphosphate. ATP + 1D-myo-Inositol 1,4,5,6-tetrakisphosphate <=> ADP + 1D-myo-Inositol 1,3,4,5,6-pentakisphosphate (R05801, EC 2.7.1.151). Catalysed by inositol-polyphosphate multikinase: IPMK.
  Putrescine <=> 4-Aminobutyraldehyde. Putrescine + Oxygen + H2O <=> 4-Aminobutyraldehyde + Ammonia + Hydrogen peroxide (R01151, EC 1.4.3.22). Catalysed by diamine oxidase: AOC1.
  4-Aminobutyraldehyde <=> 4-Aminobutanoate. 4-Aminobutyraldehyde + NADP+ + H2O <=> 4-Aminobutanoate + NADPH + H+ (R01986, EC 1.2.1.3). Catalysed by aldehyde dehydrogenase (NAD+): ALDH2, ALDH3A2, ALDH16A1; aldehyde dehydrogenase family 9 member A1: ALDH9A1; aldehyde dehydrogenase family 7 member A1: ALDH7A1.
  4-Aminobutyraldehyde <=> 4-Aminobutanoate. 4-Aminobutyraldehyde + NAD+ + H2O <=> 4-Aminobutanoate + NADH + H+ (R02549, EC 1.2.1.3). Catalysed by aldehyde dehydrogenase (NAD+): ALDH2, ALDH3A2, ALDH16A1; aldehyde dehydrogenase family 9 member A1: ALDH9A1; aldehyde dehydrogenase family 7 member A1: ALDH7A1.
  N-Methylputrescine <=> 1-Methylpyrrolinium. N-Methylputrescine + Oxygen + H+ <=> 1-Methylpyrrolinium + Hydrogen peroxide + Ammonia (R04027, EC 1.4.3.21). Catalysed by primary-amine oxidase: AOC3, 119848914.
  Putrescine <=> N-Acetylputrescine. Acetyl-CoA + Putrescine <=> CoA + N-Acetylputrescine (R01154, EC 2.3.1.57). Catalysed by diamine N-acetyltransferase: SAT1 (119847145), 119849276, 119849278, 119849318, SATL1 (119861263).
  Spermidine <=> Spermine. S-Adenosylmethioninamine + Spermidine <=> 5'-Methylthioadenosine + Spermine (R02869, EC 2.5.1.22). Catalysed by spermine synthase: SMS (119846230).
  5-Hydroxy-L-tryptophan <=> 5-Hydroxy-N-formylkynurenine. 5-Hydroxy-L-tryptophan + Oxygen <=> 5-Hydroxy-N-formylkynurenine (R02702, EC 1.13.11.52). Catalysed by indoleamine 2,3-dioxygenase: IDO2, IDO1.
  5-Hydroxy-N-formylkynurenine <=> 5-Hydroxykynurenine. 5-Hydroxy-N-formylkynurenine + H2O <=> 5-Hydroxykynurenine + Formate (R04911, EC 3.5.1.9). Catalysed by arylformamidase: AFMID.
  L-Noradrenaline <=> 3,4-Dihydroxymandelaldehyde. L-Noradrenaline + H2O + Oxygen <=> 3,4-Dihydroxymandelaldehyde + Ammonia + Hydrogen peroxide (R02532, EC 1.4.3.4). Catalysed by monoamine oxidase: 119843511, 119844627.
  3,4-Dihydroxymandelaldehyde <=> L-Adrenaline. L-Adrenaline + H2O + Oxygen <=> 3,4-Dihydroxymandelaldehyde + Methylamine + Hydrogen peroxide (R02919, EC 1.4.3.4). Catalysed by monoamine oxidase: 119843511, 119844627.
  L-Adrenaline <=> L-Metanephrine. S-Adenosyl-L-methionine + L-Adrenaline <=> S-Adenosyl-L-homocysteine + L-Metanephrine (R02920, EC 2.1.1.6). Catalysed by catechol O-methyltransferase: COMT, TOMT.
  L-Metanephrine <=> 3-Methoxy-4-hydroxyphenylglycolaldehyde. L-Metanephrine + H2O + Oxygen <=> 3-Methoxy-4-hydroxyphenylglycolaldehyde + Hydrogen peroxide + Methylamine (R04894, EC 1.4.3.4). Catalysed by monoamine oxidase: 119843511, 119844627.
  3-Methoxy-4-hydroxyphenylglycolaldehyde <=> 3-Methoxy-4-hydroxymandelate. 3-Methoxy-4-hydroxyphenylglycolaldehyde + NAD+ + H2O <=> 3-Methoxy-4-hydroxymandelate + NADH + H+ (R04891, EC 1.2.1.5). Catalysed by aldehyde dehydrogenase (NAD(P)+): 119857218, ALDH3B1.
  3-Methoxy-4-hydroxyphenylglycolaldehyde <=> 3-Methoxy-4-hydroxymandelate. 3-Methoxy-4-hydroxyphenylglycolaldehyde + NADP+ + H2O <=> 3-Methoxy-4-hydroxymandelate + NADPH + H+ (R04892, EC 1.2.1.5). Catalysed by aldehyde dehydrogenase (NAD(P)+): 119857218, ALDH3B1.
  3,4-Dihydroxymandelaldehyde <=> 3,4-Dihydroxyphenylethyleneglycol. 3,4-Dihydroxyphenylethyleneglycol + NAD+ <=> 3,4-Dihydroxymandelaldehyde + NADH + H+ (R04880, EC 1.1.1.1). Catalysed by S-(hydroxymethyl)glutathione dehydrogenase / alcohol dehydrogenase: 119854241; alcohol dehydrogenase 1/7: 119854548, 119855224; alcohol dehydrogenase 4: 119854546.
  3,4-Dihydroxyphenylethyleneglycol <=> 3-Methoxy-4-hydroxyphenylethyleneglycol. S-Adenosyl-L-methionine + 3,4-Dihydroxyphenylethyleneglycol <=> S-Adenosyl-L-homocysteine + 3-Methoxy-4-hydroxyphenylethyleneglycol (R04881, EC 2.1.1.6). Catalysed by catechol O-methyltransferase: COMT, TOMT.
  3,4-Dihydroxymandelaldehyde <=> 3,4-Dihydroxymandelate. 3,4-Dihydroxymandelaldehyde + NAD+ + H2O <=> 3,4-Dihydroxymandelate + NADH + H+ (R04882, EC 1.2.1.5). Catalysed by aldehyde dehydrogenase (NAD(P)+): 119857218, ALDH3B1.
  3,4-Dihydroxymandelate <=> 3-Methoxy-4-hydroxymandelate. S-Adenosyl-L-methionine + 3,4-Dihydroxymandelate <=> S-Adenosyl-L-homocysteine + 3-Methoxy-4-hydroxymandelate (R04887, EC 2.1.1.6). Catalysed by catechol O-methyltransferase: COMT, TOMT.
  3,4-Dihydroxymandelaldehyde <=> 3,4-Dihydroxymandelate. 3,4-Dihydroxymandelaldehyde + NADP+ + H2O <=> 3,4-Dihydroxymandelate + NADPH + H+ (R04883, EC 1.2.1.5). Catalysed by aldehyde dehydrogenase (NAD(P)+): 119857218, ALDH3B1.
  L-Noradrenaline <=> L-Normetanephrine. S-Adenosyl-L-methionine + L-Noradrenaline <=> S-Adenosyl-L-homocysteine + L-Normetanephrine (R02534, EC 2.1.1.6). Catalysed by catechol O-methyltransferase: COMT, TOMT.
  L-Normetanephrine <=> 3-Methoxy-4-hydroxyphenylglycolaldehyde. L-Normetanephrine + H2O + Oxygen <=> 3-Methoxy-4-hydroxyphenylglycolaldehyde + Ammonia + Hydrogen peroxide (R04893, EC 1.4.3.4). Catalysed by monoamine oxidase: 119843511, 119844627.
  L-Glutamate 5-semialdehyde <=> L-Glutamate. L-Glutamate 5-semialdehyde + NAD+ + H2O <=> L-Glutamate + NADH + H+ (R00245, EC 1.2.1.88). Catalysed by 1-pyrroline-5-carboxylate dehydrogenase: ALDH4A1.
  3'-Phosphoadenylyl sulfate <=> Adenylyl sulfate. 3'-Phosphoadenylyl sulfate + H2O <=> Adenylyl sulfate + Orthophosphate (R00508, EC 3.1.3.7). Catalysed by 3'(2'), 5'-bisphosphate nucleotidase: BPNT1 (119852995); Golgi-resident PAP phosphatase: BPNT2 (119851514).
  D-Galactose <=> Galactitol. D-Galactose + NADH + H+ <=> Galactitol + NAD+ (R01093, EC 1.1.1.21). Catalysed by aldehyde reductase: 119843797, 119847937, 119855187.
  D-Galactose <=> Galactitol. D-Galactose + NADPH + H+ <=> Galactitol + NADP+ (R01095, EC 1.1.1.21). Catalysed by aldehyde reductase: 119843797, 119847937, 119855187.
  UDP-alpha-D-galactose <=> Lactose. UDP-alpha-D-galactose + D-Glucose <=> UDP + Lactose (R00503, EC 2.4.1.22). Catalysed by beta-1,4-galactosyltransferase 1: B4GALT1; beta-1,4-galactosyltransferase 2: B4GALT2.
  Lactose <=> alpha-D-Glucose + D-Galactose. Lactose + H2O <=> alpha-D-Glucose + D-Galactose (R01678, EC 3.2.1.108, 3.2.1.23). Catalysed by lactase-phlorizin hydrolase: LCT (119863237); beta-galactosidase: GLB1.
  Raffinose <=> Sucrose. Raffinose + H2O <=> D-Galactose + Sucrose (R01103, EC 3.2.1.22). Catalysed by alpha-galactosidase: GLA (119861172).
  Melibiose <=> D-Glucose. Melibiose + H2O <=> D-Galactose + D-Glucose (R01101, EC 3.2.1.22). Catalysed by alpha-galactosidase: GLA.
  D-Gal alpha 1->6D-Gal alpha 1->6D-Glucose <=> D-Galactose. D-Gal alpha 1->6D-Gal alpha 1->6D-Glucose + H2O <=> D-Galactose + Melibiose (R05549, EC 3.2.1.22). Catalysed by alpha-galactosidase: GLA.
  Raffinose <=> Stachyose. Stachyose + H2O <=> Raffinose + D-Galactose (R03634, EC 3.2.1.22). Catalysed by alpha-galactosidase: GLA.
  1-Alkyl-2-acylglycerol <=> 1-Alkyl-2-acylglycerophosphoethanolamine. CDP-ethanolamine + 1-Alkyl-2-acylglycerol <=> CMP + 1-Alkyl-2-acylglycerophosphoethanolamine (R06364, EC 2.7.8.1). Catalysed by ethanolaminephosphotransferase: SELENOI; choline/ethanolamine phosphotransferase: CEPT1.
  sn-Glycerol 3-phosphate <=> Glycerone phosphate. sn-Glycerol 3-phosphate + NAD+ <=> Glycerone phosphate + NADH + H+ (R00842, EC 1.1.1.8). Catalysed by glycerol-3-phosphate dehydrogenase (NAD+): GPD1 (119845972), GPD1L (119850505), 119863342.
  sn-Glycerol 3-phosphate <=> Glycerol. ATP + Glycerol <=> ADP + sn-Glycerol 3-phosphate (R00847, EC 2.7.1.30). Catalysed by glycerol kinase: GK (119846548).
  sn-Glycerol 3-phosphate <=> Glycerone phosphate. sn-Glycerol 3-phosphate + FAD <=> Glycerone phosphate + FADH2 (R00848, EC 1.1.5.3). Catalysed by glycerol-3-phosphate dehydrogenase: GPD2 (119863301).
  Acylglycerone phosphate <=> O-Alkylglycerone phosphate. Acylglycerone phosphate + Long-chain alcohol <=> O-Alkylglycerone phosphate + Long-chain acid anion (R04311, EC 2.5.1.26). Catalysed by alkyldihydroxyacetonephosphate synthase: AGPS (119863576).
  1-Alkyl-2-acetyl-sn-glycerol <=> 2-Acetyl-1-alkyl-sn-glycero-3-phosphocholine. CDP-choline + 1-Alkyl-2-acetyl-sn-glycerol <=> CMP + 2-Acetyl-1-alkyl-sn-glycero-3-phosphocholine (R04321, EC 2.7.8.2). Catalysed by diacylglycerol cholinephosphotransferase: CHPT1; choline/ethanolamine phosphotransferase: CEPT1.
  2-Acetyl-1-alkyl-sn-glycero-3-phosphocholine <=> 1-Organyl-2-lyso-sn-glycero-3-phosphocholine. Acetyl-CoA + 1-Organyl-2-lyso-sn-glycero-3-phosphocholine <=> CoA + 2-Acetyl-1-alkyl-sn-glycero-3-phosphocholine (R03437, EC 2.3.1.67). Catalysed by lysophosphatidylcholine acyltransferase / lyso-PAF acetyltransferase: LPCAT2 (119841290), LPCAT1 (119850750); lysophospholipid acyltransferase: LPCAT4 (119841972).
  1-Organyl-2-lyso-sn-glycero-3-phosphocholine <=> 1-Radyl-2-acyl-sn-glycero-3-phosphocholine. Acyl-CoA + 1-Organyl-2-lyso-sn-glycero-3-phosphocholine <=> CoA + 1-Radyl-2-acyl-sn-glycero-3-phosphocholine (R03438, EC 2.3.1.23). Catalysed by lysophosphatidylcholine acyltransferase / lyso-PAF acetyltransferase: LPCAT2, LPCAT1.
  1-Organyl-2-lyso-sn-glycero-3-phosphocholine <=> 1-Radyl-2-acyl-sn-glycero-3-phosphocholine. 1-Radyl-2-acyl-sn-glycero-3-phosphocholine + H2O <=> 1-Organyl-2-lyso-sn-glycero-3-phosphocholine + Carboxylate (R07387, EC 3.1.1.4). Catalysed by secretory phospholipase A2: PLA2G1B, PLA2G3, 119845018, 119845224, PLA2G12A, 119857606, PLA2G12B, 119861142, PLA2G10; phospholipase B1, membrane-associated: PLB1; cytosolic phospholipase A2: 119841585, 119842223, 119857233, 119857318, 119857319, 119857320, PLA2G4B, 119857376, 119857450, 119858047, PLA2G4A; calcium-independent phospholipase A2: PLA2G6; HRAS-like suppressor 3: 119846628, 119858447, 119858741, 119859480.
  2-Acetyl-1-alkyl-sn-glycero-3-phosphocholine <=> 1-Organyl-2-lyso-sn-glycero-3-phosphocholine. 2-Acetyl-1-alkyl-sn-glycero-3-phosphocholine + H2O <=> 1-Organyl-2-lyso-sn-glycero-3-phosphocholine + Acetate (R04452, EC 3.1.1.47). Catalysed by platelet-activating factor acetylhydrolase: PAFAH2 (119845458), PLA2G7 (119853079); platelet-activating factor acetylhydrolase IB subunit alpha: PAFAH1B1 (119844555); platelet-activating factor acetylhydrolase IB subunit beta/gamma: PAFAH1B2 (119846723), PAFAH1B3 (119847740).
  1,2-Diacyl-sn-glycerol <=> Phosphatidate. ATP + 1,2-Diacyl-sn-glycerol <=> ADP + Phosphatidate (R02240, EC 2.7.1.107). Catalysed by diacylglycerol kinase (ATP): DGKE (119843104), DGKA (119845672), DGKH (119848838), DGKB (119851926), DGKI (119854986), DGKQ (119856012), DGKZ (119856999), 119861064, DGKD (119861182), DGKG (119861503).
  N-Acetyl-D-glucosamine 6-phosphate <=> D-Glucosamine 6-phosphate. N-Acetyl-D-glucosamine 6-phosphate + H2O <=> D-Glucosamine 6-phosphate + Acetate (R02059, EC 3.5.1.25). Catalysed by N-acetylglucosamine-6-phosphate deacetylase: AMDHD2 (119862682).
  cis-4-Hydroxy-D-proline <=> 1-Pyrroline-4-hydroxy-2-carboxylate. cis-4-Hydroxy-D-proline + Oxygen <=> 1-Pyrroline-4-hydroxy-2-carboxylate + Hydrogen peroxide (R04221, EC 1.4.3.3). Catalysed by D-amino-acid oxidase: DAO.
  3-(Methylthio)propanoate <=> 1,2-Dihydroxy-5-(methylthio)pent-1-en-3-one. 1,2-Dihydroxy-5-(methylthio)pent-1-en-3-one + Oxygen <=> 3-(Methylthio)propanoate + Formate + CO (R07363, EC 1.13.11.53). Catalysed by 1,2-dihydroxy-3-keto-5-methylthiopentene dioxygenase: ADI1.
  Ethylene oxide <=> Ethylene glycol. Ethylene oxide + H2O <=> Ethylene glycol (R05842, EC 3.3.2.10). Catalysed by soluble epoxide hydrolase / lipid-phosphate phosphatase: EPHX2 (119853551).
  Phytic acid <=> 1-Diphosinositol pentakisphosphate. ATP + Phytic acid <=> ADP + 1-Diphosinositol pentakisphosphate (R05799, EC 2.7.4.24). Catalysed by inositol-hexakisphosphate/diphosphoinositol-pentakisphosphate 1-kinase: PPIP5K2 (119855461), PPIP5K1 (119862186).
  1-Diphosinositol pentakisphosphate <=> 1D-myo-Inositol 1,5-bis(diphosphate) 2,3,4,6-tetrakisphosphate. ATP + 1-Diphosinositol pentakisphosphate <=> ADP + 1D-myo-Inositol 1,5-bis(diphosphate) 2,3,4,6-tetrakisphosphate (R10548, EC 2.7.4.21). Catalysed by inositol-hexakisphosphate 5-kinase: IP6K3 (119846200), IP6K1 (119858209), IP6K2 (119858753).
  Phytic acid <=> 5-PP-InsP5. ATP + Phytic acid <=> ADP + 5-PP-InsP5 (R09087, EC 2.7.4.21). Catalysed by inositol-hexakisphosphate 5-kinase: IP6K3, IP6K1, IP6K2.
  5-PP-InsP5 <=> 1D-myo-Inositol 1,5-bis(diphosphate) 2,3,4,6-tetrakisphosphate. ATP + 5-PP-InsP5 <=> ADP + 1D-myo-Inositol 1,5-bis(diphosphate) 2,3,4,6-tetrakisphosphate (R08964, EC 2.7.4.24). Catalysed by inositol-hexakisphosphate/diphosphoinositol-pentakisphosphate 1-kinase: PPIP5K2, PPIP5K1.
  Calcidiol <=> Secalciferol. Calcidiol + 2 Reduced adrenal ferredoxin + 2 H+ + Oxygen <=> Secalciferol + 2 Oxidized adrenal ferredoxin + H2O (R09516, EC 1.14.15.16). Catalysed by vitamin D3 24-hydroxylase: 119842129.
  Calcitriol <=> Calcitetrol. Calcitriol + 2 Reduced adrenal ferredoxin + 2 H+ + Oxygen <=> Calcitetrol + 2 Oxidized adrenal ferredoxin + H2O (R09515, EC 1.14.15.16). Catalysed by vitamin D3 24-hydroxylase: 119842129.
  1-Acylglycerol <=> 1-Acyl-sn-glycerol 3-phosphate. ATP + 1-Acylglycerol <=> ADP + 1-Acyl-sn-glycerol 3-phosphate (R02757, EC 2.7.1.94). Catalysed by acylglycerol kinase: AGK (119850621).
  1-Acylglycerol <=> 1,2-Diacyl-sn-glycerol. Acyl-CoA + 1-Acylglycerol <=> CoA + 1,2-Diacyl-sn-glycerol (R03755, EC 2.3.1.22). Catalysed by 2-acylglycerol O-acyltransferase 3: MOGAT3; 2-acylglycerol O-acyltransferase 2: MOGAT2 (119841166), 119849334; 2-acylglycerol O-acyltransferase 1: MOGAT1 (119861055).
  1-Acylglycerol <=> 1,2-Diacyl-sn-glycerol. 2,3-Dehydroacyl-CoA + 1-Acylglycerol <=> CoA + 1,2-Diacyl-sn-glycerol (R03756, EC 2.3.1.22). Catalysed by 2-acylglycerol O-acyltransferase 3: MOGAT3; 2-acylglycerol O-acyltransferase 2: MOGAT2, 119849334; 2-acylglycerol O-acyltransferase 1: MOGAT1.
  Lactosylceramide <=> Globotriaosylceramide. H2O + Globotriaosylceramide <=> D-Galactose + Lactosylceramide (R05961, EC 3.2.1.22). Catalysed by alpha-galactosidase: GLA.
  Globotriaosylceramide <=> Globoside. H2O + Globoside <=> N-Acetyl-D-galactosamine + Globotriaosylceramide (R05963, EC 3.2.1.52). Catalysed by hexosaminidase: HEXB, HEXA.
  Globoside <=> Galactosylgloboside. UDP-D-galactose + Globoside <=> UDP + Galactosylgloboside (R05964, EC 2.4.1.-). Catalysed by beta-1,3-galactosyltransferase 5: B3GALT5.
  Galactosylgloboside <=> Monosialylgalactosylgloboside. CMP-N-acetylneuraminate + Galactosylgloboside <=> CMP + Monosialylgalactosylgloboside (R05967, EC 2.4.3.2). Catalysed by beta-galactoside alpha-2,3-sialyltransferase (sialyltransferase 4A): ST3GAL1; beta-galactoside alpha-2,3-sialyltransferase (sialyltransferase 4B): ST3GAL2.
  Monosialylgalactosylgloboside <=> V3(NeuAc)2-Gb5Cer. Monosialylgalactosylgloboside + CMP-N-acetylneuraminate <=> V3(NeuAc)2-Gb5Cer + CMP (R13175, EC 2.4.3.8). Catalysed by alpha-N-acetylneuraminate alpha-2,8-sialyltransferase (sialyltransferase 8A): ST8SIA1.
  Globoside <=> IV4-alpha-Gal-Gb4Cer. UDP-D-galactose + Globoside <=> UDP + IV4-alpha-Gal-Gb4Cer (R11376, EC 2.4.1.228). Catalysed by lactosylceramide 4-alpha-galactosyltransferase: A4GALT.
  IV4-alpha-Gal-Gb4Cer <=> NORint. UDP-N-acetyl-D-galactosamine + IV4-alpha-Gal-Gb4Cer <=> UDP + NORint (R11379, EC 2.4.1.79). Catalysed by galactosylgalactosylglucosylceramide beta-D-acetylgalactosaminyltransferase: B3GALNT1.
  NORint <=> NOR2 antigen. UDP-D-galactose + NORint <=> UDP + NOR2 antigen (R11377, EC 2.4.1.228). Catalysed by lactosylceramide 4-alpha-galactosyltransferase: A4GALT.
  GM3 <=> GM2. UDP-N-acetyl-D-galactosamine + GM3 <=> UDP + GM2 (R05939, EC 2.4.1.92). Catalysed by (N-Acetylneuraminyl)-galactosylglucosylceramide N-acetylgalactosaminyltransferase: B4GALNT1 (119845978).
  GM2 <=> GM1. UDP-D-galactose + GM2 <=> UDP + GM1 (R05941, EC 2.4.1.62). Catalysed by ganglioside galactosyltransferase: B3GALT4 (119842587).
  GM1 <=> GD1a. CMP-N-acetylneuraminate + GM1 <=> CMP + GD1a (R05942, EC 2.4.3.2). Catalysed by beta-galactoside alpha-2,3-sialyltransferase (sialyltransferase 4A): ST3GAL1; beta-galactoside alpha-2,3-sialyltransferase (sialyltransferase 4B): ST3GAL2.
